Miscellaneous in Escherichia coli O104 H4 str 11 4632 C2
Subsystem of AGORA2 Escherichia coli O104 H4 str 11 4632 C2, a genome-scale metabolic model of Escherichia coli O104 H4 str 11 4632 C2, version 2.01. It holds 15 reactions and 32 genes.

reaction | equation | compartment | EC | gene rule | PMID
AAPAT: ADP:alpha-D-aldose-1-phosphate adenylyltransferase | ADP + beta-L-Aldose 1-phosphate ⇌ ADP-aldose + phosphate | cytosol | - | WP_001090348.1 | -
AMDH: Amide hydrolase | Amide + H2O ⇌ R total + Ammonium | cytosol | - | WP_001298964.1 or EULG_RS19595 | -
CSDPGS: cyclic 2,3-diphosphoglycerate synthase | 2,3-bisphosphonato-D-glycerate(5-) + ATP + H+ ⇌ ADP + Cyclic 2,3-bisphospho-D-glycerate + phosphate | cytosol | - | EULG_RS01970 or WP_001219242.1 | -
GLYALDPP: D-Glyceraldehyde 3-phosphate phosphatase | L-arginine + Glyceraldehyde 3-phosphate ⇌ H+ + L-N2-(2-Carboxyethyl)arginine + phosphate | cytosol | - | WP_000357259.1 or EULG_RS23760 | -
H2CO3D: Carboxylic Acid Dissociation | CO2 + H2O ⇌ H+ + Bicarbonate | cytosol | 4.2.1.1 | WP_000651599.1 or EULG_RS16625 or WP_000658652.1 or EULG_RS15480 | -
HMR_9492: Peptidylproline Cis-Trans-Isomerase | Peptidylproline-(Omega=0) ⇌ Peptidylproline-(Omega=180) | cytosol | 5.2.1.8 | WP_000861334.1 or WP_000969376.1 | -
HMR_9522: Aminoacyl-tRNA Aminoacylhydrolase | N-Substituted-Aminoacyl-tRNA + H2O → N-Substituted-Amino-Acid + tRNA | cytosol | 3.1.1.29 | EULG_RS20275 | -
HMR_9549: S-Adenosyl-L-Methionine:2- (3-Carboxy-3-Aminopropyl)-L-Histidine Methyltransferase | Peptide-2-[3-Carboxy-3-(Methylammonio)Propyl]-L-Histidine + S-Adenosyl-L-homocysteine + H+ ⇌ Peptide-2-(3-Carboxy-3-Aminopropyl)-L-Histidine + S-Adenosyl-L-methionine | cytosol | 2.1.1.98 | WP_000068701.1 | -
OHNADOR: alcohol:NAD+ oxidoreductase | 2-Hydroxymethylnaphthalene + NAD+ ⇌ 2-Naphthaldehyde + H+ + NADH | cytosol | - | EULG_RS09085 or EULG_RS15545 or EULG_RS21710 or WP_001386983.1 or EULG_RS17885 or EULG_RS19995 or WP_000061766.1 or WP_000737352.1 or EULG_RS28275 or EULG_RS10360 | -
OHOR: alcohol:NAD+ oxidoreductase | 1-Hydroxymethylnaphthalene + NAD+ ⇌ 1-Naphthaldehyde + H+ + NADH | cytosol | - | WP_000061766.1 or EULG_RS19995 or EULG_RS17885 or WP_001386983.1 or EULG_RS10360 or EULG_RS28275 or WP_000737352.1 or EULG_RS09085 or EULG_RS21710 or EULG_RS15545 | -
PDT: NAD+:peptide-diphthamide N-(ADP-D-ribosyl)transferase | NAD+ + Peptide diphthamide ⇌ H+ + Nicotinamide + Peptide N-(ADP-D-ribosyl)diphthamide | cytosol | - | WP_000477808.1 or EULG_RS17305 | -
POHNADOR: primary_alcohol:NAD+ oxidoreductase | Primary alcohol + NAD+ ⇌ Aldehyde + H+ + NADH | cytosol | - | EULG_RS21710 or EULG_RS15545 or EULG_RS09085 or EULG_RS28275 or EULG_RS10360 or WP_000737352.1 or EULG_RS19995 or WP_000061766.1 or WP_001386983.1 or EULG_RS17885 | -
PPH: [Acetyl-CoA carboxylase] phosphate phosphohydrolase | [Acetyl-CoA carboxylase] phosphate + H2O ⇌ [Acetyl-CoA carboxylase] + H+ + phosphate | cytosol | - | WP_000057871.1 or WP_000482901.1 | -
PRDX: Peroxidase (Multiple Substrates) | Hydrogen peroxide + methanol → formaldehyde + 2 H2O | cytosol | 1.11.1.21, 1.11.1.6, 1.11.1.7 | (EULG_RS19665 or EULG_RS07330) or (EULG_RS19665 or WP_001199172.1) | -
SOHOR: Secondary_alcohol:NAD+ oxidoreductase | Secondary alcohol + NAD+ ⇌ H+ + Ketone + NADH | cytosol | - | WP_000737352.1 or EULG_RS10360 or EULG_RS28275 or EULG_RS17885 or WP_001386983.1 or WP_000061766.1 or EULG_RS19995 or EULG_RS15545 or EULG_RS21710 or EULG_RS09085 | -

Genes: WP_001090348.1, WP_001298964.1, EULG_RS19595, EULG_RS01970, WP_001219242.1, WP_000357259.1, EULG_RS23760, WP_000651599.1, EULG_RS16625, WP_000658652.1, EULG_RS15480, WP_000861334.1, WP_000969376.1, EULG_RS20275, WP_000068701.1, EULG_RS09085, EULG_RS15545, EULG_RS21710, WP_001386983.1, EULG_RS17885, EULG_RS19995, WP_000061766.1, WP_000737352.1, EULG_RS28275, EULG_RS10360, WP_000477808.1, EULG_RS17305, WP_000057871.1, WP_000482901.1, EULG_RS19665, EULG_RS07330, WP_001199172.1